Tryptophan metabolism in Mobiluncus holmesii ATCC 35242
Subsystem of 887899.3 (emmamglass/ProbioticsAndWomensHealth), a genome-scale metabolic model of Mobiluncus holmesii ATCC 35242. It holds 3 reactions and 4 genes.
The model file names no subsystems; reactions are grouped by the subsystem or pathway that their identifiers have in BiGG, VMH, KEGG or MetaCyc, so a group may be only a fragment of its pathway.
Gene identifiers with a prefix, such as vei:Veis_0353, appear to be sequence matches in KEGG and can belong to other species.

1. Indole Acetamide Hydrolase (rxn38702_c), EC 3.5.1.4
   Indole-3-acetamide + H2O => Indoleacetate + NH3  (cytosol)
   Genes: vei:Veis_0353 or lagg:B0E33_10030

2. 2-Oxoadipate Dehydrogenase Complex (rxn33618_c), EC 1.2.4.2, 1.8.1.4, 2.3.1.61
   NAD + CoA + 2-Oxoadipate <=> Glutaryl-CoA + NADH + CO2  (cytosol)
   Genes: avu:BK816_03560

3. 2-Aminomuconate Aminohydrolase (rxn02743_c), EC 3.5.99.5
   o-Aminomuconate + H2O => 4-Oxalocrotonate + NH3  (cytosol)
   Genes: sufl:FIL70_14010